Histidine metabolism in Campylobacter subantarcticus LMG 24374
Subsystem of AGORA2 Campylobacter subantarcticus LMG 24374, a genome-scale metabolic model of Campylobacter subantarcticus LMG 24374, version 2.01. It holds 11 reactions and 11 genes.

reaction | equation | compartment | EC | gene rule | PMID
ATPPRT: ATP phosphoribosyltransferase | ATP + 5-Phospho-alpha-D-ribose 1-diphosphate -> Diphosphate + 1-(5-Phosphoribosyl)-ATP | cytosol | 2.4.2.17 | CSUB8521_RS00520 | -
PRATPP: phosphoribosyl-ATP pyrophosphatase | H2O + 1-(5-Phosphoribosyl)-ATP -> H+ + Diphosphate + 1-(5-Phosphoribosyl)-AMP | cytosol | 3.6.1.31 | CSUB8521_RS00565 and CSUB8521_RS00565 | -
PRAMPC: phosphoribosyl-AMP cyclohydrolase | H2O + 1-(5-Phosphoribosyl)-AMP -> 1-(5-Phosphoribosyl)-5-[(5-phosphoribosylamino)methylideneamino]imidazole-4-carboxamide | cytosol | 3.5.4.19 | CSUB8521_RS00565 and CSUB8521_RS00565 | -
PRMICI: 1-(5-phosphoribosyl)-5-[(5-phosphoribosylamino)methylideneamino)imidazole-4-carboxamide isomerase | 1-(5-Phosphoribosyl)-5-[(5-phosphoribosylamino)methylideneamino]imidazole-4-carboxamide <-> 5-[(5-phospho-1-deoxyribulos-1-ylamino)methylideneamino]-1-(5-phosphoribosyl)imidazole-4-carboxamide | cytosol | 5.3.1.16 | CSUB8521_RS00550 | -
IG3PS: Imidazole-glycerol-3-phosphate synthase | L-glutamine + 5-[(5-phospho-1-deoxyribulos-1-ylamino)methylideneamino]-1-(5-phosphoribosyl)imidazole-4-carboxamide -> 5-Amino-1-(5-Phospho-D-ribosyl)imidazole-4-carboxamide + D-erythro-1-(Imidazol-4-yl)glycerol 3-phosphate + L-glutamate + H+ | cytosol | 2.4.2.- | (CSUB8521_RS00545 or CSUB8521_RS07555) and (CSUB8521_RS07550 or CSUB8521_RS00560) | -
IGPDH: imidazoleglycerol-phosphate dehydratase | D-erythro-1-(Imidazol-4-yl)glycerol 3-phosphate -> H2O + 3-(Imidazol-4-yl)-2-oxopropyl phosphate | cytosol | 4.2.1.19 | CSUB8521_RS00530 | -
HSTPTr: Histidinol-phosphate aminotransferase (EC 2.6.1.9) | 2-Oxoglutarate + L-Histidinol phosphate <-> L-glutamate + 3-(Imidazol-4-yl)-2-oxopropyl phosphate | cytosol | 2.6.1.9 | CSUB8521_RS07710 and CSUB8521_RS07710 | -
HISTP: histidinol-phosphatase | H2O + L-Histidinol phosphate -> L-Histidinol + phosphate | cytosol | 3.1.3.15 | CSUB8521_RS00530 | -
HISTDOX: L-histidinol:NAD+ oxidoreductase | L-Histidinol + NAD+ <-> H+ + L-Histidinal + NADH | cytosol | - | CSUB8521_RS00525 | -
HISTLOX: L-histidinal:NAD+ oxidoreductase | H2O + L-Histidinal + NAD+ -> 2 H+ + L-histidine + NADH | cytosol | - | CSUB8521_RS00525 | -
INHINDH: iad[c] amidohydrolase | H2O + Indole-3-acetamide -> indole-3-acetate + Ammonium | cytosol | 3.5.1.4 | CSUB8521_RS05285 | -

Genes: CSUB8521_RS00520, CSUB8521_RS00525, CSUB8521_RS00530, CSUB8521_RS07710, CSUB8521_RS00545, CSUB8521_RS07555, CSUB8521_RS07550, CSUB8521_RS00560, CSUB8521_RS05285, CSUB8521_RS00565, CSUB8521_RS00550